One subsystem of Vibrio vulnificus YJ016 SEED model (ModelSEED/ProjectNotebooks), a genome-scale metabolic model of Vibrio vulnificus YJ016: 8 reactions and 9 genes.

1. chorismate pyruvate-lyase (4-hydroxybenzoate-forming), EC 4.1.3.40
   Chorismate => Pyruvate + 4-Hydroxybenzoate  (cytosol)
   Genes: peg.189

2. Hydroxybenzoate octaprenyltransferase, EC 2.5.1.-
   4-Hydroxybenzoate + Farnesylfarnesylgeraniol => PPi + 3-Octaprenyl-4-hydroxybenzoate  (cytosol)
   Genes: peg.190

3. Octaprenyl-hydroxybenzoate decarboxylase, EC 4.1.1.-
   H+ + 3-Octaprenyl-4-hydroxybenzoate => CO2 + 2-Octaprenylphenol  (cytosol)
   Genes: peg.3245 or peg.504

4. rxn03394, EC 1.14.13.-
   NADPH + O2 + H+ + 2-Octaprenylphenol => H2O + NADP + 2-Octaprenyl-6-hydroxyphenol  (cytosol)
   Genes: peg.247

5. 2-octaprenyl-6-hydroxyphenol methylase, EC 2.1.1.64
   S-Adenosyl-L-methionine + 2-Octaprenyl-6-hydroxyphenol <=> S-Adenosyl-homocysteine + H+ + 2-Octaprenyl-6-methoxyphenol  (cytosol)
   Genes: peg.1314

6. 2-octaprenyl-6-methoxyphenol hydroxylase
   O2 + 2-Octaprenyl-6-methoxyphenol => H2O + 2-Octaprenyl-6-methoxy-1,4-benzoquinone  (cytosol)
   Genes: peg.2914

7. rxn03397, EC 2.1.1.-
   S-Adenosyl-L-methionine + 2-Octaprenyl-6-methoxy-1,4-benzoquinone => S-Adenosyl-homocysteine + H+ + 2-Octaprenyl-3-methyl-6-methoxy-1,4-benzoquinone  (cytosol)
   Genes: peg.245

8. 2-Octaprenyl-3-methyl-6-methoxy-1,4-benzoquinone ,NADPH2:oxygen, EC 1.14.13.-
   NADPH + O2 + 2-Octaprenyl-3-methyl-6-methoxy-1,4-benzoquinone => H2O + NADP + 2-Octaprenyl-3-methyl-5-hydroxy-6-methoxy-1,4-benzoquinone  (cytosol)
   Genes: peg.2913

Subsystem: Ubiquinone Biosynthesis